One subsystem of ecModel (SysBioChalmers/EnzymeConstrained_humanModels), a genome-scale metabolic model of Homo sapiens: 129 reactions and 47 genes.

1. (arm)
   H+ + histidine → pmet_HMR_4428  (cytosol)
   Genes: DDC or HDC

2. (No1)
   pmet_HMR_4428 [cytosol] + 0.00011201 prot_P20711 [extracellular] → CO2 [cytosol] + histamine [cytosol]
   Genes: DDC

3. (No1)
   histamine [cytosol] + SAM [cytosol] + 5.008e-05 prot_P50135 [extracellular] → H+ [cytosol] + N-methylhistamine [cytosol] + SAH [cytosol]
   Genes: HNMT

4. (arm)
   H2O + N-methylhistamine + O2 → pmet_HMR_4430  (cytosol)
   Genes: AOC1 or MAOB or AOC3 or AOC2 or MAOA

5. (No1)
   6.9444e-05 prot_P19801 [extracellular] + pmet_HMR_4430 [cytosol] → H+ [cytosol] + H2O2 [cytosol] + methylimidazole-acetaldehyde [cytosol] + NH3 [cytosol]
   Genes: AOC1

6. (arm)
   H2O + methylimidazole-acetaldehyde + NAD+ → pmet_HMR_4431  (cytosol)
   Genes: ALDH3B1 or ALDH3A1 or ALDH3B2 or ALDH1A3

7. (No1)
   6.132e-06 prot_P43353 [extracellular] + pmet_HMR_4431 [cytosol] → 2 H+ [cytosol] + methylimidazoleacetic acid [cytosol] + NADH [cytosol]
   Genes: ALDH3B1

8. (No2)
   6.132e-06 prot_P30838 [extracellular] + pmet_HMR_4431 [cytosol] → 2 H+ [cytosol] + methylimidazoleacetic acid [cytosol] + NADH [cytosol]
   Genes: ALDH3A1

9. (No3)
   6.132e-06 prot_P48448 [extracellular] + pmet_HMR_4431 [cytosol] → 2 H+ [cytosol] + methylimidazoleacetic acid [cytosol] + NADH [cytosol]
   Genes: ALDH3B2

10. (No4)
   6.132e-06 prot_P47895 [extracellular] + pmet_HMR_4431 [cytosol] → 2 H+ [cytosol] + methylimidazoleacetic acid [cytosol] + NADH [cytosol]
   Genes: ALDH1A3

11. (No2)
   5.144e-05 prot_P27338 [extracellular] + pmet_HMR_4430 [cytosol] → H+ [cytosol] + H2O2 [cytosol] + methylimidazole-acetaldehyde [cytosol] + NH3 [cytosol]
   Genes: MAOB

12. (No3)
   2.5253e-06 prot_Q16853 [extracellular] + pmet_HMR_4430 [cytosol] → H+ [cytosol] + H2O2 [cytosol] + methylimidazole-acetaldehyde [cytosol] + NH3 [cytosol]
   Genes: AOC3

13. (No4)
   2.5253e-06 prot_O75106 [extracellular] + pmet_HMR_4430 [cytosol] → H+ [cytosol] + H2O2 [cytosol] + methylimidazole-acetaldehyde [cytosol] + NH3 [cytosol]
   Genes: AOC2

14. (No5)
   5.144e-05 prot_P21397 [extracellular] + pmet_HMR_4430 [cytosol] → H+ [cytosol] + H2O2 [cytosol] + methylimidazole-acetaldehyde [cytosol] + NH3 [cytosol]
   Genes: MAOA

15. (arm)
   H2O + histamine + O2 → pmet_HMR_8783  (cytosol)
   Genes: AOC1 or AOC3 or AOC2

16. (No1)
   3.3307e-08 prot_P19801 [extracellular] + pmet_HMR_8783 [cytosol] → H+ [cytosol] + H2O2 [cytosol] + imidazole-4-acetaldehyde [cytosol] + NH3 [cytosol]
   Genes: AOC1

17. (arm)
   H2O + imidazole-4-acetaldehyde + NAD+ → pmet_HMR_8784  (cytosol)
   Genes: ALDH3A2 or ALDH2 or ALDH1B1 or ALDH9A1 or ALDH7A1

18. (No1)
   7.9365e-05 prot_P51648 [extracellular] + pmet_HMR_8784 [cytosol] → 2 H+ [cytosol] + imidazole-4-acetate [cytosol] + NADH [cytosol]
   Genes: ALDH3A2

19. (No2)
   7.9365e-05 prot_P05091 [extracellular] + pmet_HMR_8784 [cytosol] → 2 H+ [cytosol] + imidazole-4-acetate [cytosol] + NADH [cytosol]
   Genes: ALDH2

20. (No3)
   7.9365e-05 prot_P30837 [extracellular] + pmet_HMR_8784 [cytosol] → 2 H+ [cytosol] + imidazole-4-acetate [cytosol] + NADH [cytosol]
   Genes: ALDH1B1

21. (No4)
   7.9365e-05 prot_P49189 [extracellular] + pmet_HMR_8784 [cytosol] → 2 H+ [cytosol] + imidazole-4-acetate [cytosol] + NADH [cytosol]
   Genes: ALDH9A1

22. (No5)
   7.9365e-05 prot_P49419 [extracellular] + pmet_HMR_8784 [cytosol] → 2 H+ [cytosol] + imidazole-4-acetate [cytosol] + NADH [cytosol]
   Genes: ALDH7A1

23. (No2)
   2.5253e-06 prot_Q16853 [extracellular] + pmet_HMR_8783 [cytosol] → H+ [cytosol] + H2O2 [cytosol] + imidazole-4-acetaldehyde [cytosol] + NH3 [cytosol]
   Genes: AOC3

24. (No3)
   2.5253e-06 prot_O75106 [extracellular] + pmet_HMR_8783 [cytosol] → H+ [cytosol] + H2O2 [cytosol] + imidazole-4-acetaldehyde [cytosol] + NH3 [cytosol]
   Genes: AOC2

25. (No2)
   pmet_HMR_4428 [cytosol] + 0.00016057 prot_P19113 [extracellular] → CO2 [cytosol] + histamine [cytosol]
   Genes: HDC

26. (No1)
   histidine [cytosol] + 1.0893e-06 prot_P42357 [extracellular] → H+ [cytosol] + NH3 [cytosol] + urocanate [cytosol]
   Genes: HAL

27. (No1)
   H2O [cytosol] + urocanate [cytosol] + 6.9502e-05 prot_Q96N76 [extracellular] → 4-imidazolone-5-propanoate [cytosol]
   Genes: UROC1

28. (No1)
   4-imidazolone-5-propanoate [cytosol] + H2O [cytosol] + 6.1728e-07 prot_Q96NU7 [extracellular] → H+ [cytosol] + N-formimino-L-glutamate [cytosol]
   Genes: AMDHD1

29. (reversible) (No1)
   H+ [cytosol] + N-formimino-L-glutamate [cytosol] + THF [cytosol] + 0.014393 prot_O95954 [extracellular] → 5-formiminotetrahydrofolate [cytosol] + glutamate [cytosol]
   Genes: FTCD

30. (No1)
   5-formiminotetrahydrofolate [cytosol] + glutamate [cytosol] + 0.014393 prot_O95954 [extracellular] → H+ [cytosol] + N-formimino-L-glutamate [cytosol] + THF [cytosol]
   Genes: FTCD

31. (reversible) (arm)
   glutamate + glycine + S-[2-carboxy-1-(1H-imidazol-4-yl)ethyl]-L-cysteine → pmet_HMR_5336_REV  (cytosol)
   Genes: SIRT2 or SIRT6 or ACER3 or SIRT1 or SIRT5 or OARD1 or ACY3 or MACROD1 or NAAA or SIRT3 or NTAQ1 or NTAN1 or MACROD2 or SIRT7

32. (reversible) (No1)
   1.6614e-07 prot_Q8IXJ6 [extracellular] + pmet_HMR_5336_REV [cytosol] → 2 H+ [cytosol] + H2O [cytosol] + S-[2-carboxy-1-(1H-imidazol-4-yl)ethyl]glutathione [cytosol]
   Genes: SIRT2

33. (arm)
   2 H+ + H2O + S-[2-carboxy-1-(1H-imidazol-4-yl)ethyl]glutathione → pmet_HMR_5336  (cytosol)
   Genes: SIRT2 or SIRT6 or ACER3 or SIRT1 or SIRT5 or OARD1 or ACY3 or MACROD1 or NAAA or SIRT3 or NTAQ1 or NTAN1 or MACROD2 or SIRT7

34. (No1)
   pmet_HMR_5336 [cytosol] + 1.6614e-07 prot_Q8IXJ6 [extracellular] → glutamate [cytosol] + glycine [cytosol] + S-[2-carboxy-1-(1H-imidazol-4-yl)ethyl]-L-cysteine [cytosol]
   Genes: SIRT2

35. (arm)
   acetyl-CoA + S-[2-carboxy-1-(1H-imidazol-4-yl)ethyl]-L-cysteine → pmet_HMR_5338  (cytosol)
   Genes: ELOVL5 or ELOVL1 or ELOVL4 or ELOVL3 or ELOVL7 or ELOVL6 or ELOVL2

36. (No1)
   pmet_HMR_5338 [cytosol] + 7.215e-06 prot_Q9NYP7 [extracellular] → CoA [cytosol] + H+ [cytosol] + N-acetyl-S-[2-carboxy-1-(1H-imidazol-4-yl)ethyl]-L-cysteine [cytosol]
   Genes: ELOVL5

37. (arm)
   H2O + N-acetyl-S-[2-carboxy-1-(1H-imidazol-4-yl)ethyl]-L-cysteine → pmet_HMR_5339  (cytosol)
   Genes: SIRT2 or SIRT6 or ACER3 or SIRT1 or SIRT5 or OARD1 or ACY3 or MACROD1 or NAAA or SIRT3 or NTAQ1 or NTAN1 or MACROD2 or SIRT7

38. (No1)
   1.6614e-07 prot_Q8IXJ6 [extracellular] + pmet_HMR_5339 [cytosol] → acetate [cytosol] + S-[2-carboxy-1-(1H-imidazol-4-yl)ethyl]-L-cysteine [cytosol]
   Genes: SIRT2

39. (reversible) (arm)
   acetate + S-[2-carboxy-1-(1H-imidazol-4-yl)ethyl]-L-cysteine → pmet_HMR_5339_REV  (cytosol)
   Genes: SIRT2 or SIRT6 or ACER3 or SIRT1 or SIRT5 or OARD1 or ACY3 or MACROD1 or NAAA or SIRT3 or NTAQ1 or NTAN1 or MACROD2 or SIRT7

40. (reversible) (No1)
   5.8603e-06 prot_Q8IXJ6 [extracellular] + pmet_HMR_5339_REV [cytosol] → H2O [cytosol] + N-acetyl-S-[2-carboxy-1-(1H-imidazol-4-yl)ethyl]-L-cysteine [cytosol]
   Genes: SIRT2

41. (reversible) (No2)
   5.8603e-06 prot_Q8N6T7 [extracellular] + pmet_HMR_5339_REV [cytosol] → H2O [cytosol] + N-acetyl-S-[2-carboxy-1-(1H-imidazol-4-yl)ethyl]-L-cysteine [cytosol]
   Genes: SIRT6

42. (reversible) (No3)
   5.8603e-06 prot_Q9NUN7 [extracellular] + pmet_HMR_5339_REV [cytosol] → H2O [cytosol] + N-acetyl-S-[2-carboxy-1-(1H-imidazol-4-yl)ethyl]-L-cysteine [cytosol]
   Genes: ACER3

43. (reversible) (No4)
   5.8603e-06 prot_Q96EB6 [extracellular] + pmet_HMR_5339_REV [cytosol] → H2O [cytosol] + N-acetyl-S-[2-carboxy-1-(1H-imidazol-4-yl)ethyl]-L-cysteine [cytosol]
   Genes: SIRT1

44. (reversible) (No5)
   5.8603e-06 prot_Q9NXA8 [extracellular] + pmet_HMR_5339_REV [cytosol] → H2O [cytosol] + N-acetyl-S-[2-carboxy-1-(1H-imidazol-4-yl)ethyl]-L-cysteine [cytosol]
   Genes: SIRT5

45. (reversible) (No6)
   5.8603e-06 prot_Q9Y530 [extracellular] + pmet_HMR_5339_REV [cytosol] → H2O [cytosol] + N-acetyl-S-[2-carboxy-1-(1H-imidazol-4-yl)ethyl]-L-cysteine [cytosol]
   Genes: OARD1

46. (reversible) (No7)
   9.1676e-05 prot_Q96HD9 [extracellular] + pmet_HMR_5339_REV [cytosol] → H2O [cytosol] + N-acetyl-S-[2-carboxy-1-(1H-imidazol-4-yl)ethyl]-L-cysteine [cytosol]
   Genes: ACY3

47. (reversible) (No8)
   5.8603e-06 prot_Q9BQ69 [extracellular] + pmet_HMR_5339_REV [cytosol] → H2O [cytosol] + N-acetyl-S-[2-carboxy-1-(1H-imidazol-4-yl)ethyl]-L-cysteine [cytosol]
   Genes: MACROD1

48. (reversible) (No9)
   5.8603e-06 prot_Q02083 [extracellular] + pmet_HMR_5339_REV [cytosol] → H2O [cytosol] + N-acetyl-S-[2-carboxy-1-(1H-imidazol-4-yl)ethyl]-L-cysteine [cytosol]
   Genes: NAAA

49. (reversible) (No10)
   5.8603e-06 prot_Q9NTG7 [extracellular] + pmet_HMR_5339_REV [cytosol] → H2O [cytosol] + N-acetyl-S-[2-carboxy-1-(1H-imidazol-4-yl)ethyl]-L-cysteine [cytosol]
   Genes: SIRT3

50. (reversible) (No11)
   5.8603e-06 prot_Q96HA8 [extracellular] + pmet_HMR_5339_REV [cytosol] → H2O [cytosol] + N-acetyl-S-[2-carboxy-1-(1H-imidazol-4-yl)ethyl]-L-cysteine [cytosol]
   Genes: NTAQ1

51. (reversible) (No12)
   5.8603e-06 prot_Q96AB6 [extracellular] + pmet_HMR_5339_REV [cytosol] → H2O [cytosol] + N-acetyl-S-[2-carboxy-1-(1H-imidazol-4-yl)ethyl]-L-cysteine [cytosol]
   Genes: NTAN1

52. (reversible) (No13)
   5.8603e-06 prot_A1Z1Q3 [extracellular] + pmet_HMR_5339_REV [cytosol] → H2O [cytosol] + N-acetyl-S-[2-carboxy-1-(1H-imidazol-4-yl)ethyl]-L-cysteine [cytosol]
   Genes: MACROD2

53. (reversible) (No14)
   5.8603e-06 prot_Q9NRC8 [extracellular] + pmet_HMR_5339_REV [cytosol] → H2O [cytosol] + N-acetyl-S-[2-carboxy-1-(1H-imidazol-4-yl)ethyl]-L-cysteine [cytosol]
   Genes: SIRT7

54. (arm)
   H2O + S-[2-carboxy-1-(1H-imidazol-4-yl)ethyl]-L-cysteine → pmet_HMR_5340  (cytosol)
   Genes: SIRT2 or SIRT6 or ACER3 or SIRT1 or SIRT5 or OARD1 or ACY3 or MACROD1 or NAAA or SIRT3 or NTAQ1 or NTAN1 or MACROD2 or SIRT7

55. (No1)
   1.6614e-07 prot_Q8IXJ6 [extracellular] + pmet_HMR_5340 [cytosol] → NH4+ [cytosol] + S-[2-carboxy-1-(1H-imidazol-4-yl)ethyl]-3-thiolactate [cytosol]
   Genes: SIRT2

56. (No2)
   1.6614e-07 prot_Q8N6T7 [extracellular] + pmet_HMR_5340 [cytosol] → NH4+ [cytosol] + S-[2-carboxy-1-(1H-imidazol-4-yl)ethyl]-3-thiolactate [cytosol]
   Genes: SIRT6

57. (No3)
   1.6614e-07 prot_Q9NUN7 [extracellular] + pmet_HMR_5340 [cytosol] → NH4+ [cytosol] + S-[2-carboxy-1-(1H-imidazol-4-yl)ethyl]-3-thiolactate [cytosol]
   Genes: ACER3

58. (No4)
   1.6614e-07 prot_Q96EB6 [extracellular] + pmet_HMR_5340 [cytosol] → NH4+ [cytosol] + S-[2-carboxy-1-(1H-imidazol-4-yl)ethyl]-3-thiolactate [cytosol]
   Genes: SIRT1

59. (No5)
   1.6614e-07 prot_Q9NXA8 [extracellular] + pmet_HMR_5340 [cytosol] → NH4+ [cytosol] + S-[2-carboxy-1-(1H-imidazol-4-yl)ethyl]-3-thiolactate [cytosol]
   Genes: SIRT5

60. (No6)
   1.6614e-07 prot_Q9Y530 [extracellular] + pmet_HMR_5340 [cytosol] → NH4+ [cytosol] + S-[2-carboxy-1-(1H-imidazol-4-yl)ethyl]-3-thiolactate [cytosol]
   Genes: OARD1

61. (No7)
   9.1676e-05 prot_Q96HD9 [extracellular] + pmet_HMR_5340 [cytosol] → NH4+ [cytosol] + S-[2-carboxy-1-(1H-imidazol-4-yl)ethyl]-3-thiolactate [cytosol]
   Genes: ACY3

62. (No8)
   1.6614e-07 prot_Q9BQ69 [extracellular] + pmet_HMR_5340 [cytosol] → NH4+ [cytosol] + S-[2-carboxy-1-(1H-imidazol-4-yl)ethyl]-3-thiolactate [cytosol]
   Genes: MACROD1

63. (No9)
   1.6614e-07 prot_Q02083 [extracellular] + pmet_HMR_5340 [cytosol] → NH4+ [cytosol] + S-[2-carboxy-1-(1H-imidazol-4-yl)ethyl]-3-thiolactate [cytosol]
   Genes: NAAA

64. (No10)
   1.6614e-07 prot_Q9NTG7 [extracellular] + pmet_HMR_5340 [cytosol] → NH4+ [cytosol] + S-[2-carboxy-1-(1H-imidazol-4-yl)ethyl]-3-thiolactate [cytosol]
   Genes: SIRT3

65. (No11)
   1.6614e-07 prot_Q96HA8 [extracellular] + pmet_HMR_5340 [cytosol] → NH4+ [cytosol] + S-[2-carboxy-1-(1H-imidazol-4-yl)ethyl]-3-thiolactate [cytosol]
   Genes: NTAQ1

66. (No12)
   1.6614e-07 prot_Q96AB6 [extracellular] + pmet_HMR_5340 [cytosol] → NH4+ [cytosol] + S-[2-carboxy-1-(1H-imidazol-4-yl)ethyl]-3-thiolactate [cytosol]
   Genes: NTAN1

67. (No13)
   1.6614e-07 prot_A1Z1Q3 [extracellular] + pmet_HMR_5340 [cytosol] → NH4+ [cytosol] + S-[2-carboxy-1-(1H-imidazol-4-yl)ethyl]-3-thiolactate [cytosol]
   Genes: MACROD2

68. (No14)
   1.6614e-07 prot_Q9NRC8 [extracellular] + pmet_HMR_5340 [cytosol] → NH4+ [cytosol] + S-[2-carboxy-1-(1H-imidazol-4-yl)ethyl]-3-thiolactate [cytosol]
   Genes: SIRT7

69. (No2)
   1.6614e-07 prot_Q8N6T7 [extracellular] + pmet_HMR_5339 [cytosol] → acetate [cytosol] + S-[2-carboxy-1-(1H-imidazol-4-yl)ethyl]-L-cysteine [cytosol]
   Genes: SIRT6

70. (No3)
   1.6614e-07 prot_Q9NUN7 [extracellular] + pmet_HMR_5339 [cytosol] → acetate [cytosol] + S-[2-carboxy-1-(1H-imidazol-4-yl)ethyl]-L-cysteine [cytosol]
   Genes: ACER3

71. (No4)
   1.6614e-07 prot_Q96EB6 [extracellular] + pmet_HMR_5339 [cytosol] → acetate [cytosol] + S-[2-carboxy-1-(1H-imidazol-4-yl)ethyl]-L-cysteine [cytosol]
   Genes: SIRT1

72. (No5)
   1.6614e-07 prot_Q9NXA8 [extracellular] + pmet_HMR_5339 [cytosol] → acetate [cytosol] + S-[2-carboxy-1-(1H-imidazol-4-yl)ethyl]-L-cysteine [cytosol]
   Genes: SIRT5

73. (No6)
   1.6614e-07 prot_Q9Y530 [extracellular] + pmet_HMR_5339 [cytosol] → acetate [cytosol] + S-[2-carboxy-1-(1H-imidazol-4-yl)ethyl]-L-cysteine [cytosol]
   Genes: OARD1

74. (No7)
   9.1676e-05 prot_Q96HD9 [extracellular] + pmet_HMR_5339 [cytosol] → acetate [cytosol] + S-[2-carboxy-1-(1H-imidazol-4-yl)ethyl]-L-cysteine [cytosol]
   Genes: ACY3

75. (No8)
   1.6614e-07 prot_Q9BQ69 [extracellular] + pmet_HMR_5339 [cytosol] → acetate [cytosol] + S-[2-carboxy-1-(1H-imidazol-4-yl)ethyl]-L-cysteine [cytosol]
   Genes: MACROD1

76. (No9)
   1.6614e-07 prot_Q02083 [extracellular] + pmet_HMR_5339 [cytosol] → acetate [cytosol] + S-[2-carboxy-1-(1H-imidazol-4-yl)ethyl]-L-cysteine [cytosol]
   Genes: NAAA

77. (No10)
   1.6614e-07 prot_Q9NTG7 [extracellular] + pmet_HMR_5339 [cytosol] → acetate [cytosol] + S-[2-carboxy-1-(1H-imidazol-4-yl)ethyl]-L-cysteine [cytosol]
   Genes: SIRT3

78. (No11)
   1.6614e-07 prot_Q96HA8 [extracellular] + pmet_HMR_5339 [cytosol] → acetate [cytosol] + S-[2-carboxy-1-(1H-imidazol-4-yl)ethyl]-L-cysteine [cytosol]
   Genes: NTAQ1

79. (No12)
   1.6614e-07 prot_Q96AB6 [extracellular] + pmet_HMR_5339 [cytosol] → acetate [cytosol] + S-[2-carboxy-1-(1H-imidazol-4-yl)ethyl]-L-cysteine [cytosol]
   Genes: NTAN1

80. (No13)
   1.6614e-07 prot_A1Z1Q3 [extracellular] + pmet_HMR_5339 [cytosol] → acetate [cytosol] + S-[2-carboxy-1-(1H-imidazol-4-yl)ethyl]-L-cysteine [cytosol]
   Genes: MACROD2

81. (No14)
   1.6614e-07 prot_Q9NRC8 [extracellular] + pmet_HMR_5339 [cytosol] → acetate [cytosol] + S-[2-carboxy-1-(1H-imidazol-4-yl)ethyl]-L-cysteine [cytosol]
   Genes: SIRT7

82. (No2)
   pmet_HMR_5338 [cytosol] + 7.215e-06 prot_Q9BW60 [extracellular] → CoA [cytosol] + H+ [cytosol] + N-acetyl-S-[2-carboxy-1-(1H-imidazol-4-yl)ethyl]-L-cysteine [cytosol]
   Genes: ELOVL1

83. (No3)
   pmet_HMR_5338 [cytosol] + 7.215e-06 prot_Q9GZR5 [extracellular] → CoA [cytosol] + H+ [cytosol] + N-acetyl-S-[2-carboxy-1-(1H-imidazol-4-yl)ethyl]-L-cysteine [cytosol]
   Genes: ELOVL4

84. (No4)
   pmet_HMR_5338 [cytosol] + 7.215e-06 prot_Q9HB03 [extracellular] → CoA [cytosol] + H+ [cytosol] + N-acetyl-S-[2-carboxy-1-(1H-imidazol-4-yl)ethyl]-L-cysteine [cytosol]
   Genes: ELOVL3

85. (No5)
   pmet_HMR_5338 [cytosol] + 7.215e-06 prot_A1L3X0 [extracellular] → CoA [cytosol] + H+ [cytosol] + N-acetyl-S-[2-carboxy-1-(1H-imidazol-4-yl)ethyl]-L-cysteine [cytosol]
   Genes: ELOVL7

86. (No6)
   pmet_HMR_5338 [cytosol] + 7.215e-06 prot_Q9H5J4 [extracellular] → CoA [cytosol] + H+ [cytosol] + N-acetyl-S-[2-carboxy-1-(1H-imidazol-4-yl)ethyl]-L-cysteine [cytosol]
   Genes: ELOVL6

87. (No7)
   pmet_HMR_5338 [cytosol] + 7.215e-06 prot_Q9NXB9 [extracellular] → CoA [cytosol] + H+ [cytosol] + N-acetyl-S-[2-carboxy-1-(1H-imidazol-4-yl)ethyl]-L-cysteine [cytosol]
   Genes: ELOVL2

88. (No2)
   pmet_HMR_5336 [cytosol] + 1.6614e-07 prot_Q8N6T7 [extracellular] → glutamate [cytosol] + glycine [cytosol] + S-[2-carboxy-1-(1H-imidazol-4-yl)ethyl]-L-cysteine [cytosol]
   Genes: SIRT6

89. (No3)
   pmet_HMR_5336 [cytosol] + 1.6614e-07 prot_Q9NUN7 [extracellular] → glutamate [cytosol] + glycine [cytosol] + S-[2-carboxy-1-(1H-imidazol-4-yl)ethyl]-L-cysteine [cytosol]
   Genes: ACER3

90. (No4)
   pmet_HMR_5336 [cytosol] + 1.6614e-07 prot_Q96EB6 [extracellular] → glutamate [cytosol] + glycine [cytosol] + S-[2-carboxy-1-(1H-imidazol-4-yl)ethyl]-L-cysteine [cytosol]
   Genes: SIRT1

91. (No5)
   pmet_HMR_5336 [cytosol] + 1.6614e-07 prot_Q9NXA8 [extracellular] → glutamate [cytosol] + glycine [cytosol] + S-[2-carboxy-1-(1H-imidazol-4-yl)ethyl]-L-cysteine [cytosol]
   Genes: SIRT5

92. (No6)
   pmet_HMR_5336 [cytosol] + 1.6614e-07 prot_Q9Y530 [extracellular] → glutamate [cytosol] + glycine [cytosol] + S-[2-carboxy-1-(1H-imidazol-4-yl)ethyl]-L-cysteine [cytosol]
   Genes: OARD1

93. (No7)
   9.1676e-05 prot_Q96HD9 [extracellular] + pmet_HMR_5336 [cytosol] → glutamate [cytosol] + glycine [cytosol] + S-[2-carboxy-1-(1H-imidazol-4-yl)ethyl]-L-cysteine [cytosol]
   Genes: ACY3

94. (No8)
   pmet_HMR_5336 [cytosol] + 1.6614e-07 prot_Q9BQ69 [extracellular] → glutamate [cytosol] + glycine [cytosol] + S-[2-carboxy-1-(1H-imidazol-4-yl)ethyl]-L-cysteine [cytosol]
   Genes: MACROD1

95. (No9)
   pmet_HMR_5336 [cytosol] + 1.6614e-07 prot_Q02083 [extracellular] → glutamate [cytosol] + glycine [cytosol] + S-[2-carboxy-1-(1H-imidazol-4-yl)ethyl]-L-cysteine [cytosol]
   Genes: NAAA

96. (No10)
   pmet_HMR_5336 [cytosol] + 1.6614e-07 prot_Q9NTG7 [extracellular] → glutamate [cytosol] + glycine [cytosol] + S-[2-carboxy-1-(1H-imidazol-4-yl)ethyl]-L-cysteine [cytosol]
   Genes: SIRT3

97. (No11)
   pmet_HMR_5336 [cytosol] + 1.6614e-07 prot_Q96HA8 [extracellular] → glutamate [cytosol] + glycine [cytosol] + S-[2-carboxy-1-(1H-imidazol-4-yl)ethyl]-L-cysteine [cytosol]
   Genes: NTAQ1

98. (No12)
   pmet_HMR_5336 [cytosol] + 1.6614e-07 prot_Q96AB6 [extracellular] → glutamate [cytosol] + glycine [cytosol] + S-[2-carboxy-1-(1H-imidazol-4-yl)ethyl]-L-cysteine [cytosol]
   Genes: NTAN1

99. (No13)
   pmet_HMR_5336 [cytosol] + 1.6614e-07 prot_A1Z1Q3 [extracellular] → glutamate [cytosol] + glycine [cytosol] + S-[2-carboxy-1-(1H-imidazol-4-yl)ethyl]-L-cysteine [cytosol]
   Genes: MACROD2

100. (No14)
   pmet_HMR_5336 [cytosol] + 1.6614e-07 prot_Q9NRC8 [extracellular] → glutamate [cytosol] + glycine [cytosol] + S-[2-carboxy-1-(1H-imidazol-4-yl)ethyl]-L-cysteine [cytosol]
   Genes: SIRT7

101. (reversible) (arm)
   S-[2-carboxy-1-(1H-imidazol-4-yl)ethyl]glutathione → pmet_HMR_5337_REV  (cytosol)
   Genes: COX10 or ARID4B or DHDDS or UBIAD1 or TYW2

102. (reversible) (No1)
   2.8935e-08 prot_Q12887 [extracellular] + pmet_HMR_5337_REV [cytosol] → GSH [cytosol] + urocanate [cytosol]
   Genes: COX10

103. (arm)
   GSH + urocanate → pmet_HMR_5337  (cytosol)
   Genes: COX10 or ARID4B or DHDDS or UBIAD1 or TYW2

104. (No1)
   pmet_HMR_5337 [cytosol] + 2.0276e-07 prot_Q12887 [extracellular] → S-[2-carboxy-1-(1H-imidazol-4-yl)ethyl]glutathione [cytosol]
   Genes: COX10

105. (No2)
   pmet_HMR_5337 [cytosol] + 2.0276e-07 prot_Q4LE39 [extracellular] → S-[2-carboxy-1-(1H-imidazol-4-yl)ethyl]glutathione [cytosol]
   Genes: ARID4B

106. (No3)
   pmet_HMR_5337 [cytosol] + 2.0276e-07 prot_Q86SQ9 [extracellular] → S-[2-carboxy-1-(1H-imidazol-4-yl)ethyl]glutathione [cytosol]
   Genes: DHDDS

107. (No4)
   pmet_HMR_5337 [cytosol] + 2.0276e-07 prot_Q9Y5Z9 [extracellular] → S-[2-carboxy-1-(1H-imidazol-4-yl)ethyl]glutathione [cytosol]
   Genes: UBIAD1

108. (No5)
   pmet_HMR_5337 [cytosol] + 2.0276e-07 prot_Q53H54 [extracellular] → S-[2-carboxy-1-(1H-imidazol-4-yl)ethyl]glutathione [cytosol]
   Genes: TYW2

109. (reversible) (No2)
   2.8935e-08 prot_Q4LE39 [extracellular] + pmet_HMR_5337_REV [cytosol] → GSH [cytosol] + urocanate [cytosol]
   Genes: ARID4B

110. (reversible) (No3)
   2.8935e-08 prot_Q86SQ9 [extracellular] + pmet_HMR_5337_REV [cytosol] → GSH [cytosol] + urocanate [cytosol]
   Genes: DHDDS

111. (reversible) (No4)
   2.8935e-08 prot_Q9Y5Z9 [extracellular] + pmet_HMR_5337_REV [cytosol] → GSH [cytosol] + urocanate [cytosol]
   Genes: UBIAD1

112. (reversible) (No5)
   2.8935e-08 prot_Q53H54 [extracellular] + pmet_HMR_5337_REV [cytosol] → GSH [cytosol] + urocanate [cytosol]
   Genes: TYW2

113. (reversible) (No2)
   1.6614e-07 prot_Q8N6T7 [extracellular] + pmet_HMR_5336_REV [cytosol] → 2 H+ [cytosol] + H2O [cytosol] + S-[2-carboxy-1-(1H-imidazol-4-yl)ethyl]glutathione [cytosol]
   Genes: SIRT6

114. (reversible) (No3)
   1.6614e-07 prot_Q9NUN7 [extracellular] + pmet_HMR_5336_REV [cytosol] → 2 H+ [cytosol] + H2O [cytosol] + S-[2-carboxy-1-(1H-imidazol-4-yl)ethyl]glutathione [cytosol]
   Genes: ACER3

115. (reversible) (No4)
   1.6614e-07 prot_Q96EB6 [extracellular] + pmet_HMR_5336_REV [cytosol] → 2 H+ [cytosol] + H2O [cytosol] + S-[2-carboxy-1-(1H-imidazol-4-yl)ethyl]glutathione [cytosol]
   Genes: SIRT1

116. (reversible) (No5)
   1.6614e-07 prot_Q9NXA8 [extracellular] + pmet_HMR_5336_REV [cytosol] → 2 H+ [cytosol] + H2O [cytosol] + S-[2-carboxy-1-(1H-imidazol-4-yl)ethyl]glutathione [cytosol]
   Genes: SIRT5

117. (reversible) (No6)
   1.6614e-07 prot_Q9Y530 [extracellular] + pmet_HMR_5336_REV [cytosol] → 2 H+ [cytosol] + H2O [cytosol] + S-[2-carboxy-1-(1H-imidazol-4-yl)ethyl]glutathione [cytosol]
   Genes: OARD1

118. (reversible) (No7)
   9.1676e-05 prot_Q96HD9 [extracellular] + pmet_HMR_5336_REV [cytosol] → 2 H+ [cytosol] + H2O [cytosol] + S-[2-carboxy-1-(1H-imidazol-4-yl)ethyl]glutathione [cytosol]
   Genes: ACY3

119. (reversible) (No8)
   1.6614e-07 prot_Q9BQ69 [extracellular] + pmet_HMR_5336_REV [cytosol] → 2 H+ [cytosol] + H2O [cytosol] + S-[2-carboxy-1-(1H-imidazol-4-yl)ethyl]glutathione [cytosol]
   Genes: MACROD1

120. (reversible) (No9)
   1.6614e-07 prot_Q02083 [extracellular] + pmet_HMR_5336_REV [cytosol] → 2 H+ [cytosol] + H2O [cytosol] + S-[2-carboxy-1-(1H-imidazol-4-yl)ethyl]glutathione [cytosol]
   Genes: NAAA

121. (reversible) (No10)
   1.6614e-07 prot_Q9NTG7 [extracellular] + pmet_HMR_5336_REV [cytosol] → 2 H+ [cytosol] + H2O [cytosol] + S-[2-carboxy-1-(1H-imidazol-4-yl)ethyl]glutathione [cytosol]
   Genes: SIRT3

122. (reversible) (No11)
   1.6614e-07 prot_Q96HA8 [extracellular] + pmet_HMR_5336_REV [cytosol] → 2 H+ [cytosol] + H2O [cytosol] + S-[2-carboxy-1-(1H-imidazol-4-yl)ethyl]glutathione [cytosol]
   Genes: NTAQ1

123. (reversible) (No12)
   1.6614e-07 prot_Q96AB6 [extracellular] + pmet_HMR_5336_REV [cytosol] → 2 H+ [cytosol] + H2O [cytosol] + S-[2-carboxy-1-(1H-imidazol-4-yl)ethyl]glutathione [cytosol]
   Genes: NTAN1

124. (reversible) (No13)
   1.6614e-07 prot_A1Z1Q3 [extracellular] + pmet_HMR_5336_REV [cytosol] → 2 H+ [cytosol] + H2O [cytosol] + S-[2-carboxy-1-(1H-imidazol-4-yl)ethyl]glutathione [cytosol]
   Genes: MACROD2

125. (reversible) (No14)
   1.6614e-07 prot_Q9NRC8 [extracellular] + pmet_HMR_5336_REV [cytosol] → 2 H+ [cytosol] + H2O [cytosol] + S-[2-carboxy-1-(1H-imidazol-4-yl)ethyl]glutathione [cytosol]
   Genes: SIRT7

126. (arm)
   H2O + imidazole-4-acetaldehyde + NAD+ → pmet_HMR_8786  (mitochondria)
   Genes: ALDH2 or ALDH1B1 or ALDH7A1

127. (No1)
   7.9365e-05 prot_P05091 [extracellular] + pmet_HMR_8786 [mitochondria] → 2 H+ [mitochondria] + imidazole-4-acetate [mitochondria] + NADH [mitochondria]
   Genes: ALDH2

128. (No2)
   7.9365e-05 prot_P30837 [extracellular] + pmet_HMR_8786 [mitochondria] → 2 H+ [mitochondria] + imidazole-4-acetate [mitochondria] + NADH [mitochondria]
   Genes: ALDH1B1

129. (No3)
   7.9365e-05 prot_P49419 [extracellular] + pmet_HMR_8786 [mitochondria] → 2 H+ [mitochondria] + imidazole-4-acetate [mitochondria] + NADH [mitochondria]
   Genes: ALDH7A1

Subsystem: Histidine metabolism